formaldehyde assimilation I (serine pathway) in an organism or community that the file does not name
Subsystem of SRR22360839_bin.5 (ParkinsonLab/Chicken_microbiome), a genome-scale metabolic model of an organism or community that the file does not name. It holds 4 reactions and 2 genes.

1. 2-phospho-D-glycerate hydro-lyase (phosphoenolpyruvate-forming), EC 4.2.1.11
   2-Phospho-D-glycerate ⇌ H2O + Phosphoenolpyruvate  (cytosol)
   Genes: k141_132839_1930_707

2. 2,3-bisphospho-D-glycerate 2-phosphohydrolase, EC 5.4.2.11, 3.1.3.13
   H2O + DPG → 2 H+ + Phosphate + 3-Phosphoglycerate  (cytosol)
   Genes: k141_54398_3127_2444

3. 2-Phospho-D-glycerate 2,3-phosphomutase, EC 5.4.2.11, 3.1.3.13
   2-Phospho-D-glycerate ⇌ 3-Phosphoglycerate  (cytosol)
   Genes: k141_54398_3127_2444

4. 3-Phospho-D-erythronate hydro-lyase, EC 4.2.1.11
   3-Phospho-D-erythronate ⇌ H2O + Phosphoenol-4-deoxy-3-tetrulosonate  (cytosol)
   Genes: k141_132839_1930_707

Genes: k141_132839_1930_707, k141_54398_3127_2444